EMBL GEMs Rhodobaca barguzinensis alga05: Oxidative Phosphorylation
Organism: Rhodobaca barguzinensis alga05
22 reactions and 34 genes.
The model file names no subsystems; reactions are grouped by the subsystem or pathway that their identifiers have in BiGG, VMH, KEGG or MetaCyc, so a group may be only a fragment of its pathway.

- Glycerol 3-phosphate + Ubiquinone-8 => Dihydroxyacetone phosphate + Ubiquinol-8 in the cytosol. Glycerol-3-phosphate dehydrogenase (ubiquinone-8), encoded by WP_071480229.1.
- Ubiquinone-8 [cytosol] + D-Glucose [extracellular space] + H2O [extracellular space] => Ubiquinol-8 [cytosol] + D-Gluconate [extracellular space] + H+ [extracellular space]. Glucose dehydrogenase (ubiquinone-8 as acceptor), encoded by WP_084634647.1.
- Ubiquinone-8 [cytosol] + D-Glucose [periplasm] + H2O [periplasm] => Ubiquinol-8 [cytosol] + D-Gluconate [periplasm] + H+ [periplasm]. Glucose dehydrogenase (ubiquinone-8 as acceptor) (periplasm), encoded by WP_084634647.1 or WP_084635087.1.
- D-Lactate + Ubiquinone-8 => Pyruvate + Ubiquinol-8 in the cytosol. D-lactate dehydrogenase, no gene assigned.
- L-Lactate + Ubiquinone-8 => Pyruvate + Ubiquinol-8 in the cytosol. L-Lactate dehydrogenase (ubiquinone) (EC 1.1.2.3), encoded by WP_071480712.1.
- 4 H+ [cytosol] + NADH [cytosol] + Ubiquinone-8 [cytosol] => NAD+ [cytosol] + Ubiquinol-8 [cytosol] + 3 H+ [periplasm]. NADH dehydrogenase (ubiquinone-8 & 3 protons) (periplasm) (EC 1.6.5.3), encoded by WP_071479823.1 and WP_071479824.1 and WP_071479825.1 and WP_071479826.1 and WP_071479827.1 and WP_071479828.1 and WP_071479829.1 and WP_071479830.1 and WP_071479831.1 and WP_071479832.1 and WP_071479833.1 and WP_071481915.1 and WP_084635068.1.
- H+ + NADPH + Ubiquinone-8 => NADP+ + Ubiquinol-8 in the cytosol. NADPH Quinone Reductase (Ubiquinone-8), encoded by WP_071481419.1.
- NAD+ + NADPH => NADH + NADP+ in the cytosol. NAD transhydrogenase (EC 1.6.1.3), encoded by WP_071481568.1 or (WP_071480545.1 and WP_071480546.1).
- 2 H+ [cytosol] + Nitrate [cytosol] + Ubiquinol-8 [cytosol] => H2O [cytosol] + Nitrite [cytosol] + Ubiquinone-8 [cytosol] + 2 H+ [extracellular space]. Nitrate reductase (Ubiquinol-8), encoded by WP_071479467.1 and WP_071479468.1 and WP_071479469.1 and WP_071479470.1.
- 2 H+ [cytosol] + Nitrate [cytosol] + Ubiquinol-8 [cytosol] => H2O [cytosol] + Nitrite [cytosol] + Ubiquinone-8 [cytosol] + 2 H+ [periplasm]. Nitrate reductase (Ubiquinol-8) (periplasm), encoded by WP_071479467.1 and WP_071479468.1 and WP_071479469.1 and WP_071479470.1.
- H+ + NADPH + Ubiquinone => NADP+ + Ubiquinol in the cytosol. QRr, encoded by WP_071480464.1.
- NADH [cytosol] + NADP+ [cytosol] + 2 H+ [extracellular space] => 2 H+ [cytosol] + NAD+ [cytosol] + NADPH [cytosol]. NAD(P) transhydrogenase (EC 1.6.1.1), encoded by WP_071480545.1 and WP_071480546.1.
- NADH [cytosol] + NADP+ [cytosol] + 2 H+ [periplasm] => 2 H+ [cytosol] + NAD+ [cytosol] + NADPH [cytosol]. NAD(P) transhydrogenase (periplasm) (EC 1.6.1.1), encoded by WP_071480545.1 and WP_071480546.1.
- H+ + NADPH + Oxidized thioredoxin => NADP+ + Reduced thioredoxin in the cytosol. Thioredoxin reductase (NADPH) (EC 1.8.1.9), encoded by WP_071480655.1 or WP_071481616.1 or WP_071482225.1 or (WP_071468372.1 and WP_071482225.1) or (WP_071481616.1 and WP_071482225.1).
- 2 H+ [cytosol] + 2 Ferricytochrome c [cytosol] + Ubiquinol [cytosol] => 2 H+ [extracellular space] + 2 Ferrocytochrome c C42H53FeN8O6S2 [cytosol] + Ubiquinone [cytosol]. CYO1a, no gene assigned.
- 0.5 O2 + 2 Ferrocytochrome c C42H53FeN8O6S2 => H2O + 2 Ferricytochrome c in the cytosol. CYO1b, encoded by WP_071480500.1 and WP_071481285.1 and WP_071481286.1 and WP_071482218.1.
- 2-Demethylmenaquinol 8 [cytosol] + Dimethyl sulfoxide [extracellular space] => 2-Demethylmenaquinone 8 [cytosol] + Dimethyl sulfide [extracellular space] + H2O [extracellular space]. Dimethyl sulfoxide reductase (Demethylmenaquinol 8), no gene assigned.
- 2-Demethylmenaquinone 8 [cytosol] + 4 H+ [cytosol] + NADH [cytosol] => 2-Demethylmenaquinol 8 [cytosol] + NAD+ [cytosol] + 3 H+ [periplasm]. NADH dehydrogenase (demethylmenaquinone-8 & 3 protons) (periplasm) (EC 1.6.5.3), encoded by WP_071479823.1 and WP_071479824.1 and WP_071479825.1 and WP_071479826.1 and WP_071479827.1 and WP_071479828.1 and WP_071479829.1 and WP_071479830.1 and WP_071479831.1 and WP_071479832.1 and WP_071479833.1 and WP_071481915.1 and WP_084635068.1.
- L-Lactate + Menaquinone 8 => Menaquinol 8 + Pyruvate in the cytosol. L-Lactate dehydrogenase (menaquinone) (EC 1.1.2.3), encoded by WP_071480712.1.
- 2 H+ [cytosol] + Menaquinol 8 [cytosol] + Nitrate [cytosol] => H2O [cytosol] + Menaquinone 8 [cytosol] + Nitrite [cytosol] + 2 H+ [extracellular space]. Nitrate reductase (Menaquinol-8), encoded by WP_071479467.1 and WP_071479468.1 and WP_071479469.1 and WP_071479470.1.
- 4 H+ [cytosol] + Menaquinone 8 [cytosol] + NADH [cytosol] => Menaquinol 8 [cytosol] + NAD+ [cytosol] + 3 H+ [periplasm]. NADH dehydrogenase (menaquinone-8 & 3 protons) (periplasm) (EC 1.6.5.3), encoded by WP_071479823.1 and WP_071479824.1 and WP_071479825.1 and WP_071479826.1 and WP_071479827.1 and WP_071479828.1 and WP_071479829.1 and WP_071479830.1 and WP_071479831.1 and WP_071479832.1 and WP_071479833.1 and WP_071481915.1 and WP_084635068.1.
- 2 H+ [cytosol] + Menaquinol 8 [cytosol] + Nitrate [cytosol] => H2O [cytosol] + Menaquinone 8 [cytosol] + Nitrite [cytosol] + 2 H+ [periplasm]. Nitrate reductase (Menaquinol-8) (periplasm), encoded by WP_071479467.1 and WP_071479468.1 and WP_071479469.1 and WP_071479470.1.

Genes: WP_071480500.1, WP_071481285.1, WP_071481286.1, WP_071482218.1, WP_071480229.1, WP_084634647.1, WP_084635087.1, WP_071480712.1, WP_071479823.1, WP_071479824.1, WP_071479825.1, WP_071479826.1, WP_071479827.1, WP_071479828.1, WP_071479829.1, WP_071479830.1, WP_071479831.1, WP_071479832.1, WP_071479833.1, WP_071481915.1, WP_084635068.1, WP_071481419.1, WP_071481568.1, WP_071480545.1, WP_071480546.1, WP_071479467.1, WP_071479468.1, WP_071479469.1, WP_071479470.1, WP_071480464.1, WP_071480655.1, WP_071481616.1, WP_071482225.1, WP_071468372.1